# Biosynthesis of cofactors - Methanogenium sp. S4BF
KEGG pathway mesb01240
Organism: Methanogenium sp. S4BF (Prokaryotes > Archaea > Methanobacteriota > Methanogenium)
Derived from the reference map by orthology, which does not show that the pathway is active here.
Class: Pathway map

[2-Oxocarboxylic acid chain extension, 2-oxoglutarate => 2-oxoadipate => 2-oxopimelate => 2-oxosuberate (module M00608, complete in this genome)]
1) 2-Oxoglutarate + Acetyl-CoA => (R)-2-Hydroxybutane-1,2,4-tricarboxylate. Acetyl-CoA + H2O + 2-Oxoglutarate <=> (R)-2-Hydroxybutane-1,2,4-tricarboxylate + CoA (R00271, EC 2.3.3.14). Catalysed by methanogen homocitrate synthase: L1S32_07250.
2) (R)-2-Hydroxybutane-1,2,4-tricarboxylate => (Z)-But-1-ene-1,2,4-tricarboxylate. (R)-2-Hydroxybutane-1,2,4-tricarboxylate <=> (Z)-But-1-ene-1,2,4-tricarboxylate + H2O (R03444, EC 4.2.1.114). Catalysed by methanogen homoaconitase large subunit: L1S32_07255; methanogen homoaconitase small subunit: L1S32_07260.
3) (Z)-But-1-ene-1,2,4-tricarboxylate => Homoisocitrate. Homoisocitrate <=> (Z)-But-1-ene-1,2,4-tricarboxylate + H2O (R04371, EC 4.2.1.114). Catalysed by methanogen homoaconitase large subunit: L1S32_07255; methanogen homoaconitase small subunit: L1S32_07260.
- Alternative to steps 2-3: (R)-2-Hydroxybutane-1,2,4-tricarboxylate <=> Homoisocitrate (R09720, EC 4.2.1.114). Catalysed by methanogen homoaconitase large subunit: L1S32_07255; methanogen homoaconitase small subunit: L1S32_07260.
4) Homoisocitrate => 2-Oxoadipate. Homoisocitrate + NAD+ <=> 2-Oxoadipate + CO2 + NADH + H+ (R01934, EC 1.1.1.87). Catalysed by methanogen homoisocitrate dehydrogenase: L1S32_07270.
5) 2-Oxoadipate + Acetyl-CoA => (R)-(Homo)2-citrate. 2-Oxoadipate + Acetyl-CoA + H2O <=> (R)-(Homo)2-citrate + CoA (R08331, EC 2.3.3.-). Catalysed by methanogen homocitrate synthase: L1S32_07250.
6) (R)-(Homo)2-citrate => cis-(Homo)2-aconitate. (R)-(Homo)2-citrate <=> cis-(Homo)2-aconitate + H2O (R10392, EC 4.2.1.114). Catalysed by methanogen homoaconitase large subunit: L1S32_07255; methanogen homoaconitase small subunit: L1S32_07260.
7) cis-(Homo)2-aconitate => (-)-threo-Iso(homo)2-citrate. cis-(Homo)2-aconitate + H2O <=> (-)-threo-Iso(homo)2-citrate (R10393, EC 4.2.1.114). Catalysed by methanogen homoaconitase large subunit: L1S32_07255; methanogen homoaconitase small subunit: L1S32_07260.
- Alternative to steps 6-7: (R)-(Homo)2-citrate <=> (-)-threo-Iso(homo)2-citrate (R10391, EC 4.2.1.114). Catalysed by methanogen homoaconitase large subunit: L1S32_07255; methanogen homoaconitase small subunit: L1S32_07260.
8) (-)-threo-Iso(homo)2-citrate => 2-Oxopimelate. (-)-threo-Iso(homo)2-citrate + NAD+ <=> 2-Oxopimelate + CO2 + NADH + H+ (R08214, EC 1.1.1.-). Catalysed by methanogen homoisocitrate dehydrogenase: L1S32_07270.
9) 2-Oxopimelate + Acetyl-CoA => (R)-(Homo)3-citrate. 2-Oxopimelate + Acetyl-CoA + H2O <=> (R)-(Homo)3-citrate + CoA (R08332, EC 2.3.3.-). Catalysed by methanogen homocitrate synthase: L1S32_07250.
10) (R)-(Homo)3-citrate => cis-(Homo)3-aconitate. (R)-(Homo)3-citrate <=> cis-(Homo)3-aconitate + H2O (R10395, EC 4.2.1.114). Catalysed by methanogen homoaconitase large subunit: L1S32_07255; methanogen homoaconitase small subunit: L1S32_07260.
11) cis-(Homo)3-aconitate => (-)-threo-Iso(homo)3-citrate. cis-(Homo)3-aconitate + H2O <=> (-)-threo-Iso(homo)3-citrate (R10396, EC 4.2.1.114). Catalysed by methanogen homoaconitase large subunit: L1S32_07255; methanogen homoaconitase small subunit: L1S32_07260.
- Alternative to steps 10-11: (R)-(Homo)3-citrate <=> (-)-threo-Iso(homo)3-citrate (R10394, EC 4.2.1.114). Catalysed by methanogen homoaconitase large subunit: L1S32_07255; methanogen homoaconitase small subunit: L1S32_07260.
12) (-)-threo-Iso(homo)3-citrate => 2-Oxosuberate. (-)-threo-Iso(homo)3-citrate + NAD+ <=> 2-Oxosuberate + CO2 + NADH + H+ (R08215, EC 1.1.1.-). Catalysed by methanogen homoisocitrate dehydrogenase: L1S32_07270.

[De novo pyrimidine biosynthesis, glutamine (+ PRPP) => UMP (module M00051, complete in this genome)]
1) L-Glutamine => Carbamoyl phosphate. 2 ATP + L-Glutamine + HCO3- + H2O <=> 2 ADP + Orthophosphate + L-Glutamate + Carbamoyl phosphate (R00575, EC 6.3.5.5). Catalysed by carbamoyl-phosphate synthase large subunit: carB (L1S32_02245); carbamoyl-phosphate synthase small subunit: carA (L1S32_02240).
2) Carbamoyl phosphate => N-Carbamoyl-L-aspartate. Carbamoyl phosphate + L-Aspartate <=> Orthophosphate + N-Carbamoyl-L-aspartate (R01397, EC 2.1.3.2). Catalysed by aspartate carbamoyltransferase catalytic subunit: pyrB (L1S32_05400); aspartate carbamoyltransferase regulatory subunit: pyrI (L1S32_05405).
3) N-Carbamoyl-L-aspartate => (S)-Dihydroorotate. (S)-Dihydroorotate + H2O <=> N-Carbamoyl-L-aspartate (R01993, EC 3.5.2.3). Catalysed by dihydroorotase: L1S32_02790.
4) (S)-Dihydroorotate => Orotate. (S)-Dihydroorotate + NAD+ <=> Orotate + H+ + NADH (R01869, EC 1.3.1.14). Catalysed by dihydroorotate dehydrogenase electron transfer subunit: L1S32_00635, L1S32_03295; dihydroorotate dehydrogenase (NAD+) catalytic subunit: L1S32_00640.
5) Orotate + 5-Phospho-alpha-D-ribose 1-diphosphate => Orotidine 5'-phosphate. Orotidine 5'-phosphate + Diphosphate <=> Orotate + 5-Phospho-alpha-D-ribose 1-diphosphate (R01870, EC 2.4.2.10). Catalysed by orotate phosphoribosyltransferase: pyrE (L1S32_02825).
6) Orotidine 5'-phosphate => UMP. Orotidine 5'-phosphate <=> UMP + CO2 (R00965, EC 4.1.1.23). Catalysed by orotidine-5'-phosphate decarboxylase: pyrF (L1S32_11275).

[F420 biosynthesis, archaea (module M00378, complete in this genome)]
1) 5-Amino-6-(1-D-ribitylamino)uracil => 5-Amino-5-(4-hydroxybenzyl)-6-(D-ribitylimino)-5,6-dihydrouracil. 5-Amino-6-(1-D-ribitylamino)uracil + L-Tyrosine + S-Adenosyl-L-methionine <=> 5-Amino-5-(4-hydroxybenzyl)-6-(D-ribitylimino)-5,6-dihydrouracil + Iminoglycine + L-Methionine + 5'-Deoxyadenosine (R12161, EC 2.5.1.147). Catalysed by 5-amino-6-(D-ribitylamino)uracil---L-tyrosine 4-hydroxyphenyl transferase: cofH (L1S32_09875).
2) 5-Amino-5-(4-hydroxybenzyl)-6-(D-ribitylimino)-5,6-dihydrouracil => 7,8-Didemethyl-8-hydroxy-5-deazariboflavin. 5-Amino-5-(4-hydroxybenzyl)-6-(D-ribitylimino)-5,6-dihydrouracil + S-Adenosyl-L-methionine <=> 7,8-Didemethyl-8-hydroxy-5-deazariboflavin + Ammonia + L-Methionine + 5'-Deoxyadenosine (R12162, EC 4.3.1.32). Catalysed by 7,8-didemethyl-8-hydroxy-5-deazariboflavin synthase: cofG (L1S32_04800).
3) New starting compound: (2S)-2-Phospholactate => (2S)-Lactyl-2-diphospho-5'-guanosine. (2S)-2-Phospholactate + GTP <=> (2S)-Lactyl-2-diphospho-5'-guanosine + Diphosphate (R09397, EC 2.7.7.68). Catalysed by 2-phospho-L-lactate/phosphoenolpyruvate guanylyltransferase: cofC (L1S32_04775).
4) (2S)-Lactyl-2-diphospho-5'-guanosine + 7,8-Didemethyl-8-hydroxy-5-deazariboflavin => Coenzyme F420-0. 7,8-Didemethyl-8-hydroxy-5-deazariboflavin + (2S)-Lactyl-2-diphospho-5'-guanosine <=> Coenzyme F420-0 + GMP (R09398, EC 2.7.8.28). Catalysed by LPPG:FO 2-phospho-L-lactate transferase: L1S32_00785, cofD (L1S32_00795).
5) Coenzyme F420-0 => Coenzyme F420-1. Coenzyme F420-0 + GTP + L-Glutamate <=> Coenzyme F420-1 + GDP + Orthophosphate (R09399, EC 6.3.2.31). Catalysed by coenzyme F420-0:L-glutamate ligase / coenzyme F420-1:gamma-L-glutamate ligase: L1S32_03895.
6) Coenzyme F420-1 => Coenzyme F420. Coenzyme F420-1 + GTP + L-Glutamate <=> Coenzyme F420 + GDP + Orthophosphate (R09400, EC 6.3.2.34). Catalysed by coenzyme F420-0:L-glutamate ligase / coenzyme F420-1:gamma-L-glutamate ligase: L1S32_03895.

[Pyrimidine ribonucleotide biosynthesis, UMP => UDP/UTP,CDP/CTP (module M00052, complete in this genome)]
1) UMP <=> UDP. ATP + UMP <=> ADP + UDP (R00158, EC 2.7.4.22). Catalysed by uridylate kinase: pyrH (L1S32_04325).
2) UDP <=> UTP. ATP + UDP <=> ADP + UTP (R00156, EC 2.7.4.6). Catalysed by nucleoside-diphosphate kinase: ndk (L1S32_00340).
3) UTP => CTP. ATP + UTP + Ammonia <=> ADP + Orthophosphate + CTP (R00571, EC 6.3.4.2). Catalysed by CTP synthase: L1S32_07695. Alternatively: ATP + UTP + L-Glutamine + H2O <=> ADP + Orthophosphate + CTP + L-Glutamate (R00573, EC 6.3.4.2). Catalysed by CTP synthase: L1S32_07695.
4) CTP <=> CDP. ATP + CDP <=> ADP + CTP (R00570, EC 2.7.4.6). Catalysed by nucleoside-diphosphate kinase: ndk.

[Molybdenum cofactor biosynthesis, GTP => molybdenum cofactor (module M00880, complete in this genome)]
1) GTP => (8S)-3',8-Cyclo-7,8-dihydroguanosine 5'-triphosphate. GTP + S-Adenosyl-L-methionine + Reduced acceptor <=> (8S)-3',8-Cyclo-7,8-dihydroguanosine 5'-triphosphate + 5'-Deoxyadenosine + L-Methionine + Acceptor (R09394, EC 4.1.99.22). Catalysed by GTP 3',8-cyclase: moaA (L1S32_02645).
2) (8S)-3',8-Cyclo-7,8-dihydroguanosine 5'-triphosphate => Precursor Z. (8S)-3',8-Cyclo-7,8-dihydroguanosine 5'-triphosphate + H2O <=> Precursor Z + Diphosphate (R11372, EC 4.6.1.17). Catalysed by cyclic pyranopterin monophosphate synthase: moaC (L1S32_05370).
3) Precursor Z => Molybdopterin. Precursor Z + 2 Thiocarboxy-[sulfur-carrier protein] <=> Molybdopterin + 2 Sulfur-carrier protein (R09395, EC 2.8.1.12). Catalysed by molybdopterin synthase catalytic subunit: mobB (L1S32_00860), L1S32_10780.
4) Molybdopterin => Adenylated molybdopterin. ATP + Molybdopterin <=> Diphosphate + Adenylated molybdopterin (R09726, EC 2.7.7.75). Catalysed by molybdopterin adenylyltransferase: L1S32_09390.
5) Adenylated molybdopterin => Molybdoenzyme molybdenum cofactor. Adenylated molybdopterin + Molybdate <=> Molybdoenzyme molybdenum cofactor + AMP + H2O (R09735, EC 2.10.1.1). Catalysed by molybdopterin molybdotransferase: L1S32_07210, L1S32_07215.

[Thiamine biosynthesis, archaea, AIR (+ NAD+) => TMP/TPP (module M00896, complete in this genome)]
1) Glycine + NAD+ => ADP-5-ethyl-4-methylthiazole-2-carboxylate. NAD+ + Glycine + Hydrogen sulfide <=> Nicotinamide + ADP-5-ethyl-4-methylthiazole-2-carboxylate + 3 H2O (R12026, EC 2.4.2.59). Catalysed by sulfide-dependent adenosine diphosphate thiazole synthase: L1S32_11135.
2) ADP-5-ethyl-4-methylthiazole-2-carboxylate => 2-(2-Carboxy-4-methylthiazol-5-yl)ethyl phosphate. Reaction R10711. No gene is listed for this step.
3) New starting compound: Aminoimidazole ribotide => 4-Amino-2-methyl-5-(phosphooxymethyl)pyrimidine. Aminoimidazole ribotide + S-Adenosyl-L-methionine <=> 4-Amino-2-methyl-5-(phosphooxymethyl)pyrimidine + 5'-Deoxyadenosine + L-Methionine + Formate + CO (R03472, EC 4.1.99.17). Catalysed by phosphomethylpyrimidine synthase: thiC (L1S32_10040).
4) 4-Amino-2-methyl-5-(phosphooxymethyl)pyrimidine => 4-Amino-5-hydroxymethyl-2-methylpyrimidine diphosphate. ATP + 4-Amino-2-methyl-5-(phosphooxymethyl)pyrimidine <=> ADP + 4-Amino-5-hydroxymethyl-2-methylpyrimidine diphosphate (R04509, EC 2.7.4.7). Catalysed by hydroxymethylpyrimidine/phosphomethylpyrimidine kinase: thiD (L1S32_04060).
5) 4-Amino-5-hydroxymethyl-2-methylpyrimidine diphosphate + 2-(2-Carboxy-4-methylthiazol-5-yl)ethyl phosphate => Thiamin monophosphate. 4-Amino-5-hydroxymethyl-2-methylpyrimidine diphosphate + 2-(2-Carboxy-4-methylthiazol-5-yl)ethyl phosphate <=> Thiamin monophosphate + Diphosphate + CO2 (R10712, EC 2.5.1.3). Catalysed by thiamine-phosphate pyrophosphorylase: thiE (L1S32_09900); thiamine-phosphate diphosphorylase: L1S32_02670.
6) Thiamin monophosphate => Thiamin diphosphate. ATP + Thiamin monophosphate <=> ADP + Thiamin diphosphate (R00617, EC 2.7.4.16). Catalysed by thiamine-monophosphate kinase: thiL (L1S32_08080).

[Adenine ribonucleotide biosynthesis, IMP => ADP,ATP (module M00049, complete in this genome)]
1) IMP => N6-(1,2-Dicarboxyethyl)-AMP. GTP + IMP + L-Aspartate <=> GDP + Orthophosphate + N6-(1,2-Dicarboxyethyl)-AMP (R01135, EC 6.3.4.4). Catalysed by adenylosuccinate synthase: L1S32_09425.
2) N6-(1,2-Dicarboxyethyl)-AMP => AMP. N6-(1,2-Dicarboxyethyl)-AMP <=> Fumarate + AMP (R01083, EC 4.3.2.2). Catalysed by adenylosuccinate lyase: purB (L1S32_00595).
3) AMP => ADP. ATP + AMP <=> 2 ADP (R00127, EC 2.7.4.3). Catalysed by adenylate kinase: L1S32_06675; adenylate kinase: L1S32_07715.
4) ADP => ATP. ATP + NDP <=> ADP + Nucleoside triphosphate (R00331, EC 2.7.4.6). Catalysed by nucleoside-diphosphate kinase: ndk.

[Cobalamin biosynthesis, anaerobic, uroporphyrinogen III => sirohydrochlorin => cobyrinate a,c-diamide (module M00924, partly present)]
1) Uroporphyrinogen III => Precorrin 2. 2 S-Adenosyl-L-methionine + Uroporphyrinogen III <=> 2 S-Adenosyl-L-homocysteine + Precorrin 2 (R03194, EC 2.1.1.107). Catalysed by uroporphyrin-III C-methyltransferase: cobA (L1S32_02135).
2) Precorrin 2 => Sirohydrochlorin. Precorrin 2 + NAD+ <=> Sirohydrochlorin + NADH + H+ (R03947, EC 1.3.1.76). Catalysed by precorrin-2 dehydrogenase: L1S32_02110.
3) Sirohydrochlorin => Cobalt-sirohydrochlorin. Sirohydrochlorin + Cobalt ion <=> Cobalt-sirohydrochlorin + 2 H+ (R05807, EC 4.99.1.3). Catalysed by sirohydrochlorin cobalto/nickelchelatase: cfbA (L1S32_04105).
4) Cobalt-sirohydrochlorin => Cobalt-factor III. Cobalt-sirohydrochlorin + S-Adenosyl-L-methionine <=> Cobalt-factor III + S-Adenosyl-L-homocysteine (R05808, EC 2.1.1.151). Catalysed by precorrin-2/cobalt-factor-2 C20-methyltransferase: L1S32_05885.
5) Cobalt-factor III => Cobalt-precorrin 4. S-Adenosyl-L-methionine + Cobalt-factor III + Reduced acceptor <=> S-Adenosyl-L-homocysteine + Cobalt-precorrin 4 + Acceptor (R11580, EC 2.1.1.272). Catalysed by precorrin-3B C17-methyltransferase / cobalt-factor III methyltransferase: cobJ (L1S32_05870).
6) Cobalt-precorrin 4 => Cobalt-precorrin 5A. Cobalt-precorrin 4 + S-Adenosyl-L-methionine <=> Cobalt-precorrin 5A + S-Adenosyl-L-homocysteine (R05810, EC 2.1.1.271). Catalysed by precorrin-4/cobalt-precorrin-4 C11-methyltransferase: L1S32_05880.
7) Cobalt-precorrin 5A => Cobalt-precorrin 5B. Cobalt-precorrin 5A + H2O <=> Cobalt-precorrin 5B + Acetaldehyde (R07772, EC 3.7.1.12). Catalysed by cobalt-precorrin 5A hydrolase: cbiG (L1S32_05875).
8) Cobalt-precorrin 5B => Cobalt-precorrin 6. Cobalt-precorrin 5B + S-Adenosyl-L-methionine <=> Cobalt-precorrin 6 + S-Adenosyl-L-homocysteine (R07773, EC 2.1.1.195). Catalysed by cobalt-precorrin-5B (C1)-methyltransferase: L1S32_05860.
9) Cobalt-precorrin 6 => Cobalt-dihydro-precorrin 6. Reaction R05812. No gene is listed for this step.
10) Cobalt-dihydro-precorrin 6 => Cobalt-precorrin 7. Cobalt-dihydro-precorrin 6 + S-Adenosyl-L-methionine <=> Cobalt-precorrin 7 + S-Adenosyl-L-homocysteine + CO2 (R07774, EC 2.1.1.196). Catalysed by cobalt-precorrin-6B (C15)-methyltransferase: cbiT (L1S32_05890).
11) Cobalt-precorrin 7 => Cobalt-precorrin 8. Cobalt-precorrin 7 + S-Adenosyl-L-methionine <=> Cobalt-precorrin 8 + S-Adenosyl-L-homocysteine (R07775, EC 2.1.1.289). Catalysed by cobalt-precorrin-7 (C5)-methyltransferase: L1S32_05855.
12) Cobalt-precorrin 8 <=> Cobyrinate (R05814, EC 5.4.99.60). Catalysed by precorrin-8X/cobalt-precorrin-8 methylmutase: L1S32_05865.
13) Cobyrinate => Cob(II)yrinate a,c diamide. Cobyrinate + 2 L-Glutamine + 2 ATP + 2 H2O <=> Cob(II)yrinate a,c diamide + 2 L-Glutamate + 2 ADP + 2 Orthophosphate (R05815, EC 6.3.5.11). Catalysed by cobyrinic acid a,c-diamide synthase: L1S32_05895.

[Heme biosynthesis, plants and bacteria, glutamate => heme (module M00121, partly present)]
1) L-Glutamate => L-Glutamyl-tRNA(Glu). tRNA(Glu) + L-Glutamate + ATP <=> L-Glutamyl-tRNA(Glu) + Diphosphate + AMP (R05578, EC 6.1.1.17). Catalysed by glutamyl-tRNA synthetase: L1S32_04515.
2) L-Glutamyl-tRNA(Glu) => (S)-4-Amino-5-oxopentanoate. L-Glutamyl-tRNA(Glu) + NADPH + H+ <=> (S)-4-Amino-5-oxopentanoate + tRNA(Glu) + NADP+ (R04109, EC 1.2.1.70). Catalysed by glutamyl-tRNA reductase: hemA (L1S32_02115).
3) (S)-4-Amino-5-oxopentanoate => 5-Aminolevulinate. 5-Aminolevulinate <=> (S)-4-Amino-5-oxopentanoate (R02272, EC 5.4.3.8). Catalysed by glutamate-1-semialdehyde 2,1-aminomutase: L1S32_02125.
4) 5-Aminolevulinate => Porphobilinogen. 2 5-Aminolevulinate <=> Porphobilinogen + 2 H2O (R00036, EC 4.2.1.24). Catalysed by porphobilinogen synthase: hemB (L1S32_02120).
5) Porphobilinogen => Hydroxymethylbilane. 4 Porphobilinogen + H2O <=> Hydroxymethylbilane + 4 Ammonia (R00084, EC 2.5.1.61). Catalysed by hydroxymethylbilane synthase: hemC (L1S32_02130).
6) Hydroxymethylbilane => Uroporphyrinogen III. Reaction R03165. No gene is listed for this step.
7) Uroporphyrinogen III => Coproporphyrinogen III. Reaction R03197. No gene is listed for this step.
8) Coproporphyrinogen III => Protoporphyrinogen IX. Reaction R03220 or R06895. No gene is listed for this step.
9) Protoporphyrinogen IX => Protoporphyrin. Protoporphyrinogen IX + 3 Quinone <=> Protoporphyrin + 3 Hydroquinone (R09489, EC 1.3.5.3). Catalysed by menaquinone-dependent protoporphyrinogen oxidase: L1S32_00660, L1S32_00665.
10) Protoporphyrin => Heme. Reaction R00310. No gene is listed for this step.

[Coenzyme A biosynthesis, archaea, 2-oxoisovalerate => 4-phosphopantoate => CoA (module M00914, partly present)]
1) 3-Methyl-2-oxobutanoic acid => 2-Dehydropantoate. Reaction R01226. No gene is listed for this step.
2) 2-Dehydropantoate => (R)-Pantoate. (R)-Pantoate + NADP+ <=> 2-Dehydropantoate + NADPH + H+ (R02472, EC 1.1.1.169). Catalysed by 2-dehydropantoate 2-reductase: L1S32_00615.
3) (R)-Pantoate => (R)-4-Phosphopantoate. ATP + (R)-Pantoate <=> ADP + (R)-4-Phosphopantoate (R09378, EC 2.7.1.169). Catalysed by pantoate kinase: L1S32_04040.
4) (R)-4-Phosphopantoate => D-4'-Phosphopantothenate. ATP + (R)-4-Phosphopantoate + beta-Alanine <=> AMP + Diphosphate + D-4'-Phosphopantothenate (R09379, EC 6.3.2.36). Catalysed by 4-phosphopantoate---beta-alanine ligase: L1S32_04045.
5) D-4'-Phosphopantothenate => (R)-4'-Phosphopantothenoyl-L-cysteine. CTP + D-4'-Phosphopantothenate + L-Cysteine <=> CMP + Diphosphate + (R)-4'-Phosphopantothenoyl-L-cysteine (R04231, EC 6.3.2.5). Catalysed by phosphopantothenoylcysteine decarboxylase / phosphopantothenate---cysteine ligase: coaBC (L1S32_04035).
6) (R)-4'-Phosphopantothenoyl-L-cysteine => Pantetheine 4'-phosphate. (R)-4'-Phosphopantothenoyl-L-cysteine <=> Pantetheine 4'-phosphate + CO2 (R03269, EC 4.1.1.36). Catalysed by phosphopantothenoylcysteine decarboxylase / phosphopantothenate---cysteine ligase: coaBC.
7) Pantetheine 4'-phosphate => Dephospho-CoA. ATP + Pantetheine 4'-phosphate <=> Diphosphate + Dephospho-CoA (R03035, EC 2.7.7.3). Catalysed by pantetheine-phosphate adenylyltransferase: L1S32_05410.
8) Dephospho-CoA => CoA. GTP + Dephospho-CoA <=> GDP + CoA (R12608, EC 2.7.1.237). Catalysed by GTP-dependent dephospho-CoA kinase: L1S32_11100.

[Cobalamin biosynthesis, aerobic, uroporphyrinogen III => precorrin 2 => cobyrinate a,c-diamide (module M00925, partly present)]
1) Uroporphyrinogen III => Precorrin 2. Reaction R03194 (cobA), as in step 1 of module M00924.
2) Precorrin 2 => Precorrin 3A. S-Adenosyl-L-methionine + Precorrin 2 <=> S-Adenosyl-L-homocysteine + Precorrin 3A + H+ (R03948, EC 2.1.1.130). Catalysed by precorrin-2/cobalt-factor-2 C20-methyltransferase: L1S32_05885.
3) Precorrin 3A => Precorrin 3B. Reaction R05217. No gene is listed for this step.
4) Precorrin 3B => Precorrin 4. S-Adenosyl-L-methionine + Precorrin 3B <=> S-Adenosyl-L-homocysteine + Precorrin 4 (R05180, EC 2.1.1.131). Catalysed by precorrin-3B C17-methyltransferase / cobalt-factor III methyltransferase: cobJ.
5) Precorrin 4 => Precorrin 5. S-Adenosyl-L-methionine + Precorrin 4 <=> S-Adenosyl-L-homocysteine + Precorrin 5 (R05181, EC 2.1.1.133). Catalysed by precorrin-4/cobalt-precorrin-4 C11-methyltransferase: L1S32_05880.
6) Precorrin 5 => Precorrin 6X. Reaction R05219. No gene is listed for this step.
7) Precorrin 6X => Precorrin 6Y. Reaction R05150. No gene is listed for this step.
8) Precorrin 6Y => Precorrin 8X. Reaction R05149. No gene is listed for this step.
9) Precorrin 8X <=> Hydrogenobyrinate (R05177, EC 5.4.99.61). Catalysed by precorrin-8X/cobalt-precorrin-8 methylmutase: L1S32_05865.
10) Hydrogenobyrinate => Hydrogenobyrinate a,c diamide. Hydrogenobyrinate + 2 L-Glutamine + 2 ATP + 2 H2O <=> Hydrogenobyrinate a,c diamide + 2 Orthophosphate + 2 L-Glutamate + 2 ADP (R05224, EC 6.3.5.9). Catalysed by cobyrinic acid a,c-diamide synthase: L1S32_05895.
11) Hydrogenobyrinate a,c diamide => Cob(II)yrinate a,c diamide. Reaction R05227. No gene is listed for this step.

[NAD biosynthesis, aspartate => quinolinate => NAD (module M00115, partly present)]
1) L-Aspartate => Iminoaspartate. L-Aspartate + NAD+ <=> Iminoaspartate + NADH + H+ (R07410, EC 1.4.1.21). Catalysed by aspartate dehydrogenase: nadX (L1S32_07055). Alternatively: L-Aspartate + NADP+ <=> Iminoaspartate + NADPH + H+ (R07407, EC 1.4.1.21). Catalysed by aspartate dehydrogenase: nadX.
2) Iminoaspartate => Quinolinate. Quinolinate + 2 H2O + Orthophosphate <=> Iminoaspartate + Glycerone phosphate (R04292, EC 2.5.1.72). Catalysed by quinolinate synthase: nadA (L1S32_07060).
3) Quinolinate => Nicotinate D-ribonucleotide. Nicotinate D-ribonucleotide + Diphosphate + CO2 <=> Quinolinate + 5-Phospho-alpha-D-ribose 1-diphosphate (R03348, EC 2.4.2.19). Catalysed by nicotinate-nucleotide pyrophosphorylase (carboxylating): nadC (L1S32_07065).
4) Nicotinate D-ribonucleotide => Deamino-NAD+. Reaction R03005. No gene is listed for this step.
5) Deamino-NAD+ => NAD+. ATP + Deamino-NAD+ + Ammonia <=> AMP + Diphosphate + NAD+ (R00189, EC 6.3.1.5). Catalysed by NAD+ synthase: L1S32_08105.

[Riboflavin biosynthesis, fungi, GTP => riboflavin/FMN/FAD (module M00911, partly present)]
1) GTP => 2,5-Diamino-6-(5-phospho-D-ribosylamino)pyrimidin-4(3H)-one. Reaction R00425. No gene is listed for this step.
2) 2,5-Diamino-6-(5-phospho-D-ribosylamino)pyrimidin-4(3H)-one => 2,5-Diamino-6-(5-phospho-D-ribitylamino)pyrimidin-4(3H)-one. 2,5-Diamino-6-(5-phospho-D-ribosylamino)pyrimidin-4(3H)-one + NADH + H+ <=> 2,5-Diamino-6-(5-phospho-D-ribitylamino)pyrimidin-4(3H)-one + NAD+ (R09375, EC 1.1.1.302). Catalysed by 2,5-diamino-6-(ribosylamino)-4(3H)-pyrimidinone 5'-phosphate reductase: L1S32_01265, L1S32_04465, L1S32_11820. Alternatively: 2,5-Diamino-6-(5-phospho-D-ribosylamino)pyrimidin-4(3H)-one + NADPH + H+ <=> 2,5-Diamino-6-(5-phospho-D-ribitylamino)pyrimidin-4(3H)-one + NADP+ (R09376, EC 1.1.1.302). Catalysed by 2,5-diamino-6-(ribosylamino)-4(3H)-pyrimidinone 5'-phosphate reductase: L1S32_01265, L1S32_04465, L1S32_11820.
3) 2,5-Diamino-6-(5-phospho-D-ribitylamino)pyrimidin-4(3H)-one => 5-Amino-6-(5'-phospho-D-ribitylamino)uracil. Reaction R09377. No gene is listed for this step.
4) 5-Amino-6-(5'-phospho-D-ribitylamino)uracil => 5-Amino-6-(1-D-ribitylamino)uracil. Reaction R07280. No gene is listed for this step.
5) New starting compound: D-Ribulose 5-phosphate => L-3,4-Dihydroxybutan-2-one 4-phosphate. D-Ribulose 5-phosphate <=> L-3,4-Dihydroxybutan-2-one 4-phosphate + Formate (R07281, EC 4.1.99.12). Catalysed by 3,4-dihydroxy 2-butanone 4-phosphate synthase: ribB (L1S32_11445).
6) 5-Amino-6-(1-D-ribitylamino)uracil + L-3,4-Dihydroxybutan-2-one 4-phosphate => 6,7-Dimethyl-8-(D-ribityl)lumazine. 5-Amino-6-(1-D-ribitylamino)uracil + L-3,4-Dihydroxybutan-2-one 4-phosphate <=> 6,7-Dimethyl-8-(D-ribityl)lumazine + 2 H2O + Orthophosphate (R04457, EC 2.5.1.78). Catalysed by 6,7-dimethyl-8-ribityllumazine synthase: ribH (L1S32_10095).
7) 6,7-Dimethyl-8-(D-ribityl)lumazine => Riboflavin. 2 6,7-Dimethyl-8-(D-ribityl)lumazine <=> Riboflavin + 5-Amino-6-(1-D-ribitylamino)uracil (R00066, EC 2.5.1.9). Catalysed by riboflavin synthase: ribC (L1S32_10090).
8) Riboflavin => FMN. Reaction R00549. No gene is listed for this step.
9) FMN => FAD. Reaction R00161. No gene is listed for this step.

[Methanofuran biosynthesis (module M00935, partly present)]
1) D-Glyceraldehyde 3-phosphate => (5-Formylfuran-3-yl)methyl phosphate. (5-Formylfuran-3-yl)methyl phosphate + Orthophosphate + 2 H2O <=> 2 D-Glyceraldehyde 3-phosphate (R10935, EC 4.2.3.153). Catalysed by (5-formylfuran-3-yl)methyl phosphate synthase: L1S32_05165.
2) (5-Formylfuran-3-yl)methyl phosphate => [5-(Aminomethyl)furan-3-yl]methyl phosphate. Reaction R11038. No gene is listed for this step.
3) [5-(Aminomethyl)furan-3-yl]methyl phosphate => [5-(Aminomethyl)furan-3-yl]methyl diphosphate. [5-(Aminomethyl)furan-3-yl]methyl phosphate + ATP <=> [5-(Aminomethyl)furan-3-yl]methyl diphosphate + ADP (R11039, EC 2.7.4.31). Catalysed by 5-(aminomethyl)-3-furanmethanol phosphate kinase: L1S32_10250.
4) New starting compound: L-Tyrosine => Tyramine. L-Tyrosine <=> Tyramine + CO2 (R00736, EC 4.1.1.25). Catalysed by tyrosine decarboxylase / aspartate 1-decarboxylase: mfnA (L1S32_07430).
5) Tyramine => gamma-Glutamyltyramine. ATP + Tyramine + L-Glutamate <=> ADP + Orthophosphate + gamma-Glutamyltyramine (R10902, EC 6.3.4.24). Catalysed by tyramine---L-glutamate ligase: L1S32_05280.
6) [5-(Aminomethyl)furan-3-yl]methyl diphosphate + gamma-Glutamyltyramine => (4-{4-[2-(gamma-L-Glutamylamino)ethyl]phenoxymethyl}furan-2-yl)methanamine. [5-(Aminomethyl)furan-3-yl]methyl diphosphate + gamma-Glutamyltyramine <=> (4-{4-[2-(gamma-L-Glutamylamino)ethyl]phenoxymethyl}furan-2-yl)methanamine + Diphosphate (R11040, EC 2.5.1.131). Catalysed by (4-(4-[2-(gamma-L-glutamylamino)ethyl]phenoxymethyl)furan-2-yl)methanamine synthase: L1S32_05275.

[Coenzyme F430 biosynthesis, sirohydrochlorin => coenzyme F430 (module M00836, partly present)]
1) Sirohydrochlorin => Nickel-sirohydrochlorin. Sirohydrochlorin + Nickel(2+) <=> Nickel-sirohydrochlorin + 2 H+ (R11626, EC 4.99.1.11). Catalysed by sirohydrochlorin cobalto/nickelchelatase: cfbA.
2) Nickel-sirohydrochlorin => Nickel-sirohydrochlorin a,c-diamide. Nickel-sirohydrochlorin + 2 ATP + 2 L-Glutamine + 2 H2O <=> Nickel-sirohydrochlorin a,c-diamide + 2 ADP + 2 L-Glutamate + 2 Orthophosphate (R11627, EC 6.3.5.12). Catalysed by Ni-sirohydrochlorin a,c-diamide synthase: cfbB (L1S32_04120).
3) Nickel-sirohydrochlorin a,c-diamide => 15,17(3)-Seco-F430-17(3)-acid. ATP + Nickel-sirohydrochlorin a,c-diamide + 3 Reduced acceptor + H2O <=> ADP + Orthophosphate + 15,17(3)-Seco-F430-17(3)-acid + 3 Acceptor (R11628, EC 6.3.3.7). Catalysed by Ni-sirohydrochlorin a,c-diamide reductive cyclase subunit CfbD: cfbD (L1S32_04115).
4) 15,17(3)-Seco-F430-17(3)-acid => Coenzyme F430. 15,17(3)-Seco-F430-17(3)-acid + ATP <=> Coenzyme F430 + ADP + Orthophosphate (R11629, EC 6.4.1.9). Catalysed by coenzyme F430 synthetase: cfbE (L1S32_04110).

[C1-unit interconversion, prokaryotes (module M00140, partly present)]
1) Tetrahydrofolate => 5,10-Methylenetetrahydrofolate. 5,10-Methylenetetrahydrofolate + Glycine + H2O <=> Tetrahydrofolate + L-Serine (R00945, EC 2.1.2.1). Catalysed by glycine hydroxymethyltransferase: L1S32_04755.
2) 5,10-Methylenetetrahydrofolate <=> 5,10-Methenyltetrahydrofolate. 5,10-Methylenetetrahydrofolate + NADP+ <=> 5,10-Methenyltetrahydrofolate + NADPH (R01220, EC 1.5.1.5). Catalysed by methylenetetrahydrofolate dehydrogenase (NADP+) / methenyltetrahydrofolate cyclohydrolase: folD (L1S32_04760).
3) 5,10-Methenyltetrahydrofolate <=> 10-Formyltetrahydrofolate. 5,10-Methenyltetrahydrofolate + H2O <=> 10-Formyltetrahydrofolate + H+ (R01655, EC 3.5.4.9). Catalysed by methylenetetrahydrofolate dehydrogenase (NADP+) / methenyltetrahydrofolate cyclohydrolase: folD.
4) 10-Formyltetrahydrofolate => Tetrahydrofolate. Reaction R00943. No gene is listed for this step.

[Further reactions]
- Adenylyl-[sulfur-carrier protein] => Thiocarboxy-[sulfur-carrier protein]. [Enzyme]-S-sulfanylcysteine + Adenylyl-[sulfur-carrier protein] + Reduced acceptor <=> AMP + Thiocarboxy-[sulfur-carrier protein] + [Enzyme]-cysteine + Acceptor (R07461, EC 2.8.1.4). Catalysed by tRNA uracil 4-sulfurtransferase: L1S32_05255.
- 1,4-Dihydroxy-2-naphthoate + all-trans-Polyprenyl diphosphate => Demethylmenaquinol. all-trans-Polyprenyl diphosphate + 1,4-Dihydroxy-2-naphthoate <=> Demethylmenaquinol + Diphosphate + CO2 (R10757, EC 2.5.1.74). Catalysed by 1,4-dihydroxy-2-naphthoate polyprenyltransferase: L1S32_08665.
- 4-Hydroxy-3-polyprenylbenzoate => 2-Polyprenylphenol. 2-Polyprenylphenol + CO2 <=> 4-Hydroxy-3-polyprenylbenzoate (R04985, EC 4.1.1.98). Catalysed by flavin prenyltransferase: L1S32_00805.
- Adenosyl cobyrinate a,c diamide => Adenosyl cobyrinate hexaamide. Adenosyl cobyrinate a,c diamide + 4 L-Glutamine + 4 ATP + 4 H2O <=> Adenosyl cobyrinate hexaamide + 4 L-Glutamate + 4 Orthophosphate + 4 ADP (R05225, EC 6.3.5.10). Catalysed by adenosylcobyric acid synthase: L1S32_01120.
- Adenosyl cobyrinate hexaamide => Adenosyl cobinamide. ATP + Adenosyl cobyrinate hexaamide + (R)-1-Aminopropan-2-ol <=> ADP + Orthophosphate + Adenosyl cobinamide (R07302, EC 6.3.1.10). Catalysed by adenosylcobinamide-phosphate synthase: cbiB (L1S32_09440).
- Adenosyl cobyrinate hexaamide => Adenosyl cobinamide phosphate. Adenosyl cobyrinate hexaamide + D-1-Aminopropan-2-ol O-phosphate + ATP <=> Adenosyl cobinamide phosphate + ADP + Orthophosphate (R06529, EC 6.3.1.10). Catalysed by adenosylcobinamide-phosphate synthase: cbiB.
- Adenosine-GDP-cobinamide + alpha-Ribazole => Cobamide coenzyme. Cobamide coenzyme + GMP <=> Adenosine-GDP-cobinamide + alpha-Ribazole (R05223, EC 2.7.8.26). Catalysed by adenosylcobinamide-GDP ribazoletransferase: cobS (L1S32_00270).
- L-Formylkynurenine => L-Kynurenine. L-Formylkynurenine + H2O <=> Formate + L-Kynurenine (R01959, EC 3.5.1.9). Catalysed by arylformamidase: L1S32_11020.
- D-Mannose 1-phosphate => GDP-mannose. GTP + D-Mannose 1-phosphate <=> Diphosphate + GDP-mannose (R00885, EC 2.7.7.13). Catalysed by mannose-1-phosphate guanylyltransferase: L1S32_01110.
- 6-(Hydroxymethyl)-7,8-dihydropterin => Dihydropteroate. 6-(Hydroxymethyl)-7,8-dihydropterin + 4-Aminobenzoate <=> Dihydropteroate + H2O (R03066, EC 2.5.1.15). Catalysed by dihydropteroate synthase: folP (L1S32_04765).
- 6-Hydroxymethyl-7,8-dihydropterin diphosphate => Dihydropteroate. 6-Hydroxymethyl-7,8-dihydropterin diphosphate + 4-Aminobenzoate <=> Diphosphate + Dihydropteroate (R03067, EC 2.5.1.15). Catalysed by dihydropteroate synthase: folP.
- L-Valine <=> 3-Methyl-2-oxobutanoic acid. L-Valine + 2-Oxoglutarate <=> 3-Methyl-2-oxobutanoic acid + L-Glutamate (R01214, EC 2.6.1.42). Catalysed by branched-chain amino acid aminotransferase: ilvE (L1S32_04125).
- L-Aspartate => beta-Alanine. L-Aspartate <=> beta-Alanine + CO2 (R00489, EC 4.1.1.11). Catalysed by tyrosine decarboxylase / aspartate 1-decarboxylase: mfnA.
- D-Ribose 5-phosphate + D-Glyceraldehyde 3-phosphate + L-Glutamine => Pyridoxal phosphate. D-Ribose 5-phosphate + D-Glyceraldehyde 3-phosphate + L-Glutamine <=> Pyridoxal phosphate + L-Glutamate + 3 H2O + Orthophosphate (R10089, EC 4.3.3.6). Catalysed by pyridoxal 5'-phosphate synthase pdxS subunit: pdxS (L1S32_09445); pyridoxal 5'-phosphate synthase pdxT subunit: pdxT (L1S32_09450).
- Phylloquinone => Phylloquinol. Phylloquinone + NADH + H+ <=> Phylloquinol + NAD+ (R03816, EC 1.6.5.2). Catalysed by NAD(P)H dehydrogenase (quinone): L1S32_10385.
- 7,8-Dihydroneopterin 3'-triphosphate => 6-Pyruvoyltetrahydropterin. 7,8-Dihydroneopterin 3'-triphosphate <=> 6-Pyruvoyltetrahydropterin + Triphosphate (R04286, EC 4.2.3.12). Catalysed by 6-pyruvoyltetrahydropterin/6-carboxytetrahydropterin synthase: L1S32_10895.
- 4-Methyl-5-(2-phosphooxyethyl)thiazole + 4-Amino-5-hydroxymethyl-2-methylpyrimidine diphosphate => Thiamin monophosphate. 4-Amino-5-hydroxymethyl-2-methylpyrimidine diphosphate + 4-Methyl-5-(2-phosphooxyethyl)thiazole <=> Diphosphate + Thiamin monophosphate (R03223, EC 2.5.1.3). Catalysed by thiamine-phosphate pyrophosphorylase: thiE; thiamine-phosphate diphosphorylase: L1S32_02670.
- Menaquinone => Menaquinol. Menaquinone + H+ + NADH <=> Menaquinol + NAD+ (R02964, EC 1.6.5.2). Catalysed by NAD(P)H dehydrogenase (quinone): L1S32_10385.
- NAD+ => NADP+. ATP + NAD+ <=> ADP + NADP+ (R00104, EC 2.7.1.23). Catalysed by NAD+ kinase: L1S32_03510.
- 6-Hydroxymethyl-7,8-dihydropterin diphosphate => N-[(7,8-Dihydropterin-6-yl)methyl]-4-(beta-D-ribofuranosyl)aniline 5'-phosphate. 6-Hydroxymethyl-7,8-dihydropterin diphosphate + 4-(beta-D-Ribofuranosyl)aniline 5'-phosphate <=> N-[(7,8-Dihydropterin-6-yl)methyl]-4-(beta-D-ribofuranosyl)aniline 5'-phosphate + Diphosphate (R10339, EC 2.5.1.105). Catalysed by 7,8-dihydropterin-6-yl-methyl-4-(beta-D-ribofuranosyl)aminobenzene 5'-phosphate synthase: L1S32_10060.
- 4-Amino-5-hydroxymethyl-2-methylpyrimidine => 4-Amino-2-methyl-5-(phosphooxymethyl)pyrimidine. ATP + 4-Amino-5-hydroxymethyl-2-methylpyrimidine <=> ADP + 4-Amino-2-methyl-5-(phosphooxymethyl)pyrimidine (R03471, EC 2.7.1.49). Catalysed by hydroxymethylpyrimidine/phosphomethylpyrimidine kinase: thiD.
- 5-(2-Hydroxyethyl)-4-methylthiazole => 4-Methyl-5-(2-phosphooxyethyl)thiazole. ATP + 5-(2-Hydroxyethyl)-4-methylthiazole <=> ADP + 4-Methyl-5-(2-phosphooxyethyl)thiazole (R04448, EC 2.7.1.50). Catalysed by hydroxyethylthiazole kinase: thiM (L1S32_09895).
- Enzyme N6-(dihydrolipoyl)lysine <=> Enzyme N6-(lipoyl)lysine. Enzyme N6-(dihydrolipoyl)lysine + NAD+ <=> Enzyme N6-(lipoyl)lysine + NADH + H+ (R07618, EC 1.8.1.4). Catalysed by dihydrolipoyl dehydrogenase: L1S32_08130.
- L-Methionine => S-Adenosyl-L-methionine. Orthophosphate + Diphosphate + S-Adenosyl-L-methionine <=> ATP + L-Methionine + H2O (R00177, EC 2.5.1.6). Catalysed by S-adenosylmethionine synthetase: L1S32_06565.
- Nicotinate => Nicotinate D-ribonucleotide. Nicotinate D-ribonucleotide + Diphosphate + ADP + Orthophosphate <=> Nicotinate + 5-Phospho-alpha-D-ribose 1-diphosphate + ATP + H2O + H+ (R01724, EC 6.3.4.21). Catalysed by nicotinate phosphoribosyltransferase: L1S32_04360.
- 5,6,7,8-Tetrahydromethanopterin => Tetrahydrosarcinapterin. ATP + 5,6,7,8-Tetrahydromethanopterin + L-Glutamate <=> ADP + Orthophosphate + Tetrahydrosarcinapterin (R09594, EC 6.3.2.33). Catalysed by tetrahydromethanopterin:alpha-L-glutamate ligase: L1S32_02810.
- L-Cysteine => [Enzyme]-S-sulfanylcysteine. [Enzyme]-cysteine + L-Cysteine <=> [Enzyme]-S-sulfanylcysteine + L-Alanine (R07460, EC 2.8.1.7). Catalysed by cysteine desulfurase: L1S32_04280, nifS (L1S32_09880).

[Modules complete in this genome]
- Adenine ribonucleotide biosynthesis, IMP => ADP,ATP (M00049)
- De novo pyrimidine biosynthesis, glutamine (+ PRPP) => UMP (M00051)
- Pyrimidine ribonucleotide biosynthesis, UMP => UDP/UTP,CDP/CTP (M00052)
- F420 biosynthesis, archaea (M00378)
- 2-Oxocarboxylic acid chain extension, 2-oxoglutarate => 2-oxoadipate => 2-oxopimelate => 2-oxosuberate (M00608)
- Molybdenum cofactor biosynthesis, GTP => molybdenum cofactor (M00880)
- Pyridoxal phosphate biosynthesis, R5P + glyceraldehyde-3P + glutamine => pyridoxal-P (M00916)
- Thiamine biosynthesis, archaea, AIR (+ NAD+) => TMP/TPP (M00896)
